One subsystem of AGORA2 Aggregatibacter aphrophilus ATCC 33389, a genome-scale metabolic model of Aggregatibacter aphrophilus ATCC 33389, version 2.01: 3 reactions and 1 gene.

- Apigenin 7-O-beta-D-glucoside + UDP-apiose <-> Apigenin 7-O-[beta-D-apiosyl-(1->2)-beta-D-glucoside] + H+ + UDP in the cytosol. UDP-apiose:apigenin 7-O-beta-D-glucoside 2-O-beta-D-apiofuranosyltransferase, encoded by ATCC33389_RS04985.
- H2O + Raffinose -> D-Galactose + Sucrose in the cytosol. Raffinose galactohydrolase (EC 3.2.1.22), no gene assigned.
- H2O + Sucrose -> D-Fructose + D-glucose in the cytosol. sucrose hydrolyzing enzyme (EC 3.2.1.26), no gene assigned.

Subsystem: Plant polysaccharide degradation